PEPTIDOGLYCANSYN-PWY2 in an organism or community that the file does not name
Subsystem of CG (cumbof/muODE), a genome-scale metabolic model of an organism or community that the file does not name. It holds 14 reactions and 12 genes.

- L-Glutamate ⇌ D-Glutamate in the cytosol. glutamate racemase (EC 5.1.1.3), encoded by CP102272_1_2272. KEGG R00260; MetaNetX MNXR100288.
- ATP + D-Glutamate + UDP-N-acetylmuramoyl-L-alanine → Phosphate + H+ + ADP + UDP-N-acetylmuramoyl-L-alanyl-D-glutamate in the cytosol. UDP-N-acetylmuramoyl-L-alanine:D-glutamate ligase(ADP-forming) (EC 6.3.2.9), encoded by CP102272_1_2295 or CP102272_1_5342. KEGG R02783; MetaNetX MNXR105038.
- ATP + meso-2,6-Diaminopimelate + UDP-N-acetylmuramoyl-L-alanyl-D-glutamate → Phosphate + H+ + ADP + UDP-N-acetylmuramoyl-L-alanyl-D-gamma-glutamyl-meso-2-6-diaminopimelate in the cytosol. UDP-N-acetylmuramoyl-L-alanyl-D-glutamate:(L)-meso-2,6-diaminoheptanedioate gamma-ligase (ADP-forming) (EC 6.3.2.13), encoded by CP102272_1_3279. KEGG R02788; MetaNetX MNXR107722.
- ATP + Ala-Ala + UDP-N-acetylmuramoyl-L-alanyl-D-gamma-glutamyl-meso-2-6-diaminopimelate → Phosphate + H+ + ADP + UDP-N-acetylmuramoyl-L-alanyl-D-glutamyl-6-carboxy-L-lysyl-D-alanyl- D-alanine in the cytosol. UDP-N-acetylmuramoyl-L-alanyl-D-glutamyl-meso-2,6-diaminoheptanedioate:D-alanyl-D-alanine ligase(ADP-forming) (EC 6.3.2.10), encoded by CP102272_1_3278. KEGG R04617; MetaNetX MNXR109004.
- UDP-N-acetylmuramoyl-L-alanyl-D-glutamyl-6-carboxy-L-lysyl-D-alanyl- D-alanine + Undecaprenylphosphate ⇌ UMP + Undecaprenyl-diphospho-N-acetylmuramoyl-L-alanyl-D-glutamyl-meso-2-6-diaminopimeloyl-D-alanyl-D-alanine in the cytosol. UDP-N-acetylmuramoyl-L-alanyl-gamma-D-glutamyl-meso-2,6-diaminopimeloyl-D-alanyl-D-alanine:undecaprenyl-phosphate phospho-N-acetylmuramoyl-pentapeptide-transferase (EC 2.7.8.13), encoded by CP102272_1_2294.
- UDPMurAc(oyl-L-Ala-D-gamma-Glu-L-Lys-D-Ala-D-Ala) + Undecaprenylphosphate ⇌ UMP + MurAc(oyl-L-Ala-D-gamma-Glu-L-Lys-D-Ala-D-Ala)-diphospho- undecaprenol in the cytosol. UDPMurAc(oyl-L-Ala-D-gamma-Glu-L-Lys-D-Ala-D-Ala):undecaprenyl-phosphate phospho-N-acetylmuramoyl-pentapeptide-transferase (EC 2.7.8.13), encoded by CP102272_1_2294.
- UDP-N-acetylglucosamine + MurAc(oyl-L-Ala-D-gamma-Glu-L-Lys-D-Ala-D-Ala)-diphospho- undecaprenol ⇌ UDP + Undecaprenyl-diphospho-N-acetylmuramoyl-(N-acetylglucosamine)-L-alanyl-gamma-D-glutamyl-L-lysyl-D-alanyl-D-alanine in the cytosol. UDP-N-acetyl-D-glucosamine:N-acetyl-alpha-D-muramyl(oyl-L-Ala-gamma-D-Glu-L-Lys-D-Ala-D-Ala)-diphosphoundecaprenol 4-beta-N-acetylglucosaminlytransferase (EC 2.4.1.227), encoded by CP102272_1_226. KEGG R05662, R06173; MetaNetX MNXR105036.
- UDP-N-acetylglucosamine + Undecaprenyl-diphospho-N-acetylmuramoyl-L-alanyl-D-glutamyl-meso-2-6-diaminopimeloyl-D-alanyl-D-alanine ⇌ UDP + Undecaprenyl-diphospho-N-acetylmuramoyl--N-acetylglucosamine-L-ala-D-glu-meso-2-6-diaminopimeloyl-D-ala-D-ala in the cytosol. UDP-N-acetyl-D-glucosamine:undecaprenyl-diphospho-N-acetylmuramoyl-L-alanyl-gamma-D-glutamyl-meso-2,6-diaminopimeloyl-D-alanyl-D-alanine 4-beta-N-acetylglucosaminlytransferase (EC 2.4.1.227), encoded by CP102272_1_226.
- Phosphoenolpyruvate + UDP-N-acetylglucosamine → Phosphate + UDP-N-acetylglucosamine enolpyruvate in the cytosol. Phosphoenolpyruvate:UDP-N-acetyl-D-glucosamine 1-carboxyvinyl-transferase (EC 2.5.1.7), encoded by CP102272_1_1 or CP102272_1_2297. KEGG R00660; MetaNetX MNXR105032.
- H+ + NADH + UDP-N-acetylglucosamine enolpyruvate → NAD + UDP-MurNAc in the cytosol. UDP-N-acetylmuramate:NADP+ oxidoreductase (EC 1.3.1.98), encoded by CP102272_1_2372. MetaNetX MNXR108012.
- ATP + L-Alanine + UDP-MurNAc → Phosphate + H+ + ADP + UDP-N-acetylmuramoyl-L-alanine in the cytosol. UDP-N-acetylmuramate:L-alanine ligase (ADP-forming) (EC 6.3.2.8), encoded by CP102272_1_4601. MetaNetX MNXR105039.
- H+ + NADPH + UDP-N-acetylglucosamine enolpyruvate → NADP + UDP-MurNAc in the cytosol. UDP-N-acetylmuramate:NADP+ oxidoreductase (EC 1.3.1.98), encoded by CP102272_1_2372. MetaNetX MNXR105041.
- ATP + 2 D-Alanine → Phosphate + H+ + ADP + Ala-Ala in the cytosol. D-AlanineD-Alanine ligase (ADP-forming) (EC 6.3.2.4), encoded by CP102272_1_862. KEGG R01150; MetaNetX MNXR95678.
- ATP + Ala-Ala + UDP-N-acetylmuramoyl-L-alanyl-D-glutamyl-L-lysine → Phosphate + H+ + ADP + UDP-N-acetylmuramoyl-L-alanyl-D-glutamyl-L-lysyl-D-alanyl-D-alanine in the cytosol. UDP-N-acetylmuramoyl-L-alanyl-D-glutamyl-L-lysine:alanyl-D-alanine ligase (ADP-forming) (EC 6.3.2.10), encoded by CP102272_1_3278.

Genes: CP102272_1_2272, CP102272_1_1, CP102272_1_2297, CP102272_1_862, CP102272_1_2295, CP102272_1_5342, CP102272_1_3279, CP102272_1_2372, CP102272_1_4601, CP102272_1_3278, CP102272_1_226, CP102272_1_2294